# Sulfur cycle - Nocardioides sp. L-11A
KEGG pathway nocd01320
Organism: Nocardioides sp. L-11A (Prokaryotes > Bacteria > Actinomycetota > Nocardioides)
Genes are placed on KEGG's reference pathway by orthology. The organism may not use every step.
Class: Pathway map

Sulfur is one of the six most common chemical elements CHNOPS that constitute living organisms. This map shows a biogeochemical cycle of sulfur compounds and how different microorganisms are responsible for chemical transformations under different environments including atmospheric, hydrospheric and lithospheric environments. Details of chemical reactions and responsible enzymes are shown in map00920 for Sulfur metabolism. Here chemical transformations are represented by KEGG modules, including sulfur reduction from elemental sulfur to hydrogen sulfide by sulfur-reducing bacteria and archaea, sulfide oxidation from hydrogen sulfide to elemental sulfur by sulfur-oxidizing phototrophs, sulfur oxidataion from thiosulfate to sulfate by sulfur-oxidizing chemotrophs, dissimilatory sulfate reduction by sulfate-reducing bacteria and archaea, and assimilatory sulfate reduction by both prokaryotes and eukaryotes excluding animals.

Assimilatory sulfate reduction, sulfate => H2S (module M00176, partly present):
1) Sulfate => Adenylyl sulfate. ATP + Sulfate <=> Diphosphate + Adenylyl sulfate (R00529, EC 2.7.7.4). Catalysed by sulfate adenylyltransferase subunit 1: QJ852_04690; sulfate adenylyltransferase subunit 2: cysD (QJ852_04695).
2) Adenylyl sulfate => 3'-Phosphoadenylyl sulfate. Reaction R00509. No gene is listed for this step.
3) 3'-Phosphoadenylyl sulfate => Sulfite. Thioredoxin + 3'-Phosphoadenylyl sulfate <=> Thioredoxin disulfide + Sulfite + Adenosine 3',5'-bisphosphate (R02021, EC 1.8.4.8). Catalysed by phosphoadenosine phosphosulfate reductase: QJ852_12770.
4) Sulfite => Hydrogen sulfide. Hydrogen sulfide + 6 Oxidized ferredoxin + 3 H2O <=> Sulfite + 6 Reduced ferredoxin + 6 H+ (R00859, EC 1.8.7.1). Catalysed by sulfite reductase (ferredoxin): QJ852_12775.

Other genes on the map:
QJ852_24960: hypothetical protein [K16937; EC 1.8.5.2]
